Path2Models BMID000000142666: Dioxin degradation
Organism: Helicobacter pylori HUP-B14
1 reaction and 1 gene.
The model assigns no subsystems; reactions are grouped by the KEGG pathway of their KEGG reaction, so a group may be only a fragment of its pathway. Arrows are two-way because the pipeline did not curate directions.

reaction | equation | compartment | EC | gene rule | PMID
R03966 | (3E)-2-oxohex-3-enedioate <=> (3E)-2-oxohex-3-enedioate | intracellular | 5.3.2.-, 5.3.2.6 | HPB14_04495 | -